One subsystem of NT5045 (franciscozorrilla/melanie_screen_GEMs), a genome-scale metabolic model of an organism or community that the file does not name: 4 reactions and 3 genes.
The model file names no subsystems; reactions are grouped by the subsystem or pathway that their identifiers have in BiGG, VMH, KEGG or MetaCyc, so a group may be only a fragment of its pathway.

1. Malic enzyme (NAD), EC 1.1.1.39
   L-Malate + NAD+ → CO2 + NADH + Pyruvate  (cytosol)
   Genes: NZ_NNSR01000026_1_149

2. Malic enzyme (NADP), EC 1.1.1.40
   L-Malate + NADP+ → CO2 + NADPH + Pyruvate  (cytosol)
   Genes: NZ_NNSR01000026_1_149

3. Inorganic diphosphatase, EC 3.6.1.1
   H2O + Diphosphate → H+ + 2 Phosphate  (cytosol)
   Genes: NZ_NNSR01000072_1_31

4. Phosphoenolpyruvate carboxykinase, EC 4.1.1.49
   ATP + Oxaloacetate → ADP + CO2 + Phosphoenolpyruvate  (cytosol)
   Genes: NZ_NNSR01000038_1_86

Genes: NZ_NNSR01000026_1_149, NZ_NNSR01000072_1_31, NZ_NNSR01000038_1_86

Subsystem: Anaplerotic Reactions